beta-Alanine metabolism in Rickettsia japonica YH
Subsystem of KBase model GCF_000283595.1, a genome-scale metabolic model of Rickettsia japonica YH. It holds 4 reactions and 1 gene.
The model file names no subsystems; reactions are grouped by the subsystem or pathway that their identifiers have in BiGG, VMH, KEGG or MetaCyc, so a group may be only a fragment of its pathway.

reaction | equation | compartment | EC | gene rule | PMID
rxn02181_c0: 3-Hydroxypropionyl-CoA hydro-lyase | 3-Hydroxypropanoyl-CoA <=> H2O + Acrylyl-CoA | cytosol | 4.2.1.116, 4.2.1.17 | RJP_RS04335 | -
rxn00501_c0: 3-Oxopropanoate:NAD+ oxidoreductase (decarboxylating, CoA-acetylating) | NAD + CoA + 3-Oxopropanoate => NADH + CO2 + Acetyl-CoA | cytosol | 1.2.1.18, 1.2.1.27 | - | -
rxn00657_c0: beta-alanine:2-oxoglutarate aminotransferase | L-Glutamate + 3-Oxopropanoate => 2-Oxoglutarate + beta-Alanine | cytosol | 2.6.1.19, 2.6.1.55 | - | -
rxn01791_c0: (R)-Pantoate:beta-alanine ligase (AMP-forming) | ATP + beta-Alanine + Pantoate => PPi + AMP + 2 H+ + PAN | cytosol | 6.3.2.1 | - | -